One subsystem of AGORA2 Staphylococcus aureus subsp aureus IS 99, a genome-scale metabolic model of Staphylococcus aureus subsp aureus IS 99, version 2.01: 9 reactions and 14 genes.

1. Acetyl Coenzyme A C-Acetyltransferase, EC 2.3.1.9
   2 Acetyl-CoA ⇌ Acetoacetyl-CoA + CoA  (cytosol)
   Genes: (IS99_RS16980 or IS99_RS07035 or IS99_RS06390) or (IS99_RS16980 or IS99_RS06390)

2. anthranilate synthase, EC 4.1.3.27
   chorismate + L-glutamine → anthranilate + L-glutamate + H+ + Pyruvate  (cytosol)
   Genes: 904780.3.1992_1.peg or 904780.3.1993_2.peg

3. anthranilate phosphoribosyltransferase, EC 2.4.2.18
   anthranilate + 5-Phospho-alpha-D-ribose 1-diphosphate → Diphosphate + N-(5-Phospho-D-ribosyl)anthranilate  (cytosol)
   Genes: 904780.3.1994_5.peg

4. phosphoribosylanthranilate isomerase, EC 5.3.1.24
   N-(5-Phospho-D-ribosyl)anthranilate ⇌ 1-(2-Carboxyphenylamino)-1-deoxy-D-ribulose 5-phosphate  (cytosol)
   Genes: 904780.3.1996_6.peg

5. indole-3-glycerol-phosphate synthase, EC 4.1.1.48
   1-(2-Carboxyphenylamino)-1-deoxy-D-ribulose 5-phosphate + H+ → C-(3-Indolyl)-glycerol 3-phosphate + CO2 + H2O  (cytosol)
   Genes: 904780.3.1995_9.peg

6. tryptophan synthase (indoleglycerol phosphate), EC 4.2.1.20
   C-(3-Indolyl)-glycerol 3-phosphate + L-serine → Glyceraldehyde 3-phosphate + H2O + L-tryptophan  (cytosol)
   Genes: 904780.3.1997_11.peg or 904780.3.1998_10.peg

7. (1S,2R)-1-C-(indol-3-yl)glycerol 3-phosphate, EC 4.2.1.20
   C-(3-Indolyl)-glycerol 3-phosphate ⇌ Glyceraldehyde 3-phosphate + Indole  (cytosol)
   Genes: IS99_RS14675 and IS99_RS14680

8. tryptophan synthase (indole), EC 4.2.1.122, 4.2.1.20
   Indole + L-serine → H2O + L-tryptophan  (cytosol)
   Genes: IS99_RS14675 and IS99_RS14680

9. anthranilate synthase 2, EC 4.1.3.27
   chorismate + Ammonium → anthranilate + H2O + H+ + Pyruvate  (cytosol)
   Genes: IS99_RS14650 and IS99_RS14655

Subsystem: Tryptophan metabolism